Sphingolipid metabolism in Klebsiella pneumoniae subsp pneumoniae KPNIH22
Subsystem of AGORA2 Klebsiella pneumoniae subsp pneumoniae KPNIH22, a genome-scale metabolic model of Klebsiella pneumoniae subsp pneumoniae KPNIH22, version 2.01. It holds 12 reactions and 14 genes.
Reactions are grouped by the subsystem they have in other AGORA2 strains.

1. N-Acetyl-D-galactosaminyl-(N-acetylneuraminyl)-D-galactosyl-D-glucosylceramide Hydrolase
   N-Acetyl-D-galactosaminyl-1,4-beta-N-acetylneuraminyl-2,3-alpha-D- galactosyl-1,4-beta-D-glucosylceramide + Water <-> N-acetylneuraminate + GA2  (cytoplasm)
   Genes: KPNIH22_RS19215 or KPNIH22_RS15945 or WP_004151964.1 or KPNIH22_RS26165 or WP_002912825.1

2. (N-Acetylneuraminyl)-D-galactosyl-D-glucosylceramide hydrolase
   beta-D-Galactosyl-1,4-beta-D-glucosylceramide + N-acetylneuraminate <-> alpha-N-acetylneuraminosyl-(2->3)-beta-D-galactosyl-(1->4)-beta-D-glucosylceramide(1-) + Water  (cytoplasm)
   Genes: KPNIH22_RS15945 or KPNIH22_RS19215 or KPNIH22_RS26165 or WP_004151964.1 or WP_002912825.1

3. beta-D-Galactosyl-1,4-beta-D-glucosylceramide galactohydrolase
   beta-D-Galactosyl-1,4-beta-D-glucosylceramide + Water <-> D-Galactose + D-glucosyl-N-acylsphingosine  (cytoplasm)
   Genes: KPNIH22_RS24015 or KPNIH22_RS18160 or WP_002892001.1 or KPNIH22_RS08330

4. beta-D-Galactosyl-1,4-beta-D-glucosylceramide galactohydrolase
   beta-D-Galactosyl-1,4-beta-D-glucosylceramide + Water <-> beta D-Galactose + D-glucosyl-N-acylsphingosine  (cytoplasm)
   Genes: KPNIH22_RS24015 or KPNIH22_RS18160 or WP_002892001.1 or KPNIH22_RS08330

5. Phosphatidate Phosphatase, EC 3.1.3.4
   ceramide 1-phosphate(2-) + Water -> N-acylsphingosine + hydrogenphosphate  (cytoplasm)
   Genes: WP_002911505.1

6. Sphingomyelin Synthase (Homo Sapiens)
   N-acylsphingosine + Phosphatidylcholine -> diglyceride + sphingomyelin betaine  (cytoplasm)
   Genes: WP_002921035.1

7. Sphingomyelin Phosphodiesterase, EC 3.1.4.12
   Water + sphingomyelin betaine -> choline phosphate(1-) + N-acylsphingosine + proton  (cytoplasm)
   Genes: WP_002886704.1 or KPNIH22_RS14970

8. S-Adenosyl-L-Methionine:Phosphodimethylethanolamine N-Methyltransferase, EC 2.1.1.103
   Phosphodimethylethanolamine + S-Adenosyl-L-methionine <-> S-Adenosyl-L-homocysteine + choline phosphate(1-)  (cytoplasm)
   Genes: WP_004150429.1

9. S-Adenosyl-L-Methionine:Methylethanolamine Phosphate N-Methyltransferase, EC 2.1.1.103
   N-methylethanolaminium phosphate(1-) + S-Adenosyl-L-methionine <-> Phosphodimethylethanolamine + S-Adenosyl-L-homocysteine + 2 proton  (cytoplasm)
   Genes: WP_004150429.1

10. Phosphatidate Phosphatase, EC 3.1.3.4
   Water + sphingosine 1-phosphate(1-) -> hydrogenphosphate + sphingosine(1+)  (cytoplasm)
   Genes: WP_002911505.1

11. Sialidase, Cytosol (Neu2)
   N-acetylneuraminosyl-D-galactosyl-N-acetyl-D-galactosaminyl-(N-acetylneuraminosyl)-D-galactosyl-D-glucosylceramide dianion + Water -> N-acetylneuraminate + ganglioside GM1  (cytoplasm)
   Genes: KPNIH22_RS26165 or WP_004151964.1 or WP_002912825.1 or KPNIH22_RS15945 or KPNIH22_RS19215

12. 3-Sn-Phosphatidate Phosphohydrolase Sphingolipid Metabolism, EC 3.1.3.4
   Water + (2S,3R)-2-azaniumyl-3-hydroxyoctadecyl phosphate -> hydrogenphosphate + sphinganine(1+)  (cytoplasm)
   Genes: WP_002911505.1